AGORA2 Parabacteroides johnsonii DSM 18315: Tetrahydrobiopterin metabolism
Organism: Parabacteroides johnsonii DSM 18315
3 reactions and 2 genes.
Reactions are grouped by the subsystem they have in other AGORA2 strains.

1. 6, 7-Dihydropteridine Reductase (DHPR), EC 1.5.1.34
   6,7-dihydrobiopterin + proton + Nicotinamide adenine dinucleotide - reduced → Nicotinamide adenine dinucleotide + 5,6,7,8-tetrahydrobiopterin  (cytoplasm)
   Genes: 537006.5.peg.1428

2. GTP Cyclohydrolase I (GTPCI), EC 3.5.4.16
   GTP + Water → 7,8-dihydroneopterin 3-triphosphate(4-) + Formate + proton  (cytoplasm)
   Genes: 537006.5.3756_1.peg

3. NADPH:6, 7-Dihydropteridine Oxidoreductase Ec:1.5.1.34 (r0398)
   6,7-dihydrobiopterin + proton + Nicotinamide adenine dinucleotide phosphate - reduced → Nicotinamide adenine dinucleotide phosphate + 5,6,7,8-tetrahydrobiopterin  (cytoplasm)
   Genes: 537006.5.peg.1428